One subsystem of SRR9220022.asm1 (Gibbons-Lab/2021_microbiome_course_data), a genome-scale metabolic model of an organism or community that the file does not name: 42 reactions and 34 genes.
The model file names no subsystems; reactions are grouped by the subsystem or pathway that their identifiers have in BiGG, VMH, KEGG or MetaCyc, so a group may be only a fragment of its pathway.

1. 4-aminobutyrate transaminase, EC 2.6.1.19
   4-Aminobutanoate + 2-Oxoglutarate → L-Glutamate + Succinic semialdehyde  (cytosol)
   Genes: k141_916_230
   Rhea 23352, 23353; KEGG R01648; MetaNetX MNXR95186

2. N-acetylglutamate synthase, EC 2.3.1.1
   Acetyl-CoA + L-Glutamate → N-Acetyl-L-glutamate + CoA + H+  (cytosol)
   Genes: k141_1502_38
   Rhea 24292, 24293; KEGG R00259; MetaNetX MNXR95259

3. Acetylglutamate kinase, EC 2.7.2.8
   N-Acetyl-L-glutamate + ATP → N-Acetyl-L-glutamyl 5-phosphate + ADP  (cytosol)
   Genes: k141_399_29
   Rhea 14629, 14630; KEGG R02649; MetaNetX MNXR95256

4. N-acetyl-g-glutamyl-phosphate reductase, EC 1.2.1.38
   N-Acetyl-L-glutamate 5-semialdehyde + NADP+ + Phosphate ⇌ N-Acetyl-L-glutamyl 5-phosphate + H+ + NADPH  (cytosol)
   Genes: k141_916_229
   Rhea 21588, 21589; KEGG R03443; MetaNetX MNXR95530

5. Acetylornithine transaminase, EC 2.6.1.11
   N2-Acetyl-L-ornithine + 2-Oxoglutarate ⇌ N-Acetyl-L-glutamate 5-semialdehyde + L-Glutamate  (cytosol)
   Genes: k141_916_230
   Rhea 18049, 18050; KEGG R02283; MetaNetX MNXR95388

6. N-acetylornithine deacetylase
   N-Acetyl-L-glutamate 5-semialdehyde + H2O → Acetate + L-Glutamate 5-semialdehyde  (cytosol)
   Genes: k141_241_86
   Rhea 30503, 30504; MetaNetX MNXR101860

7. L-glutamate 5-semialdehyde dehydratase (spontaneous)
   L-Glutamate 5-semialdehyde → 1-Pyrroline-5-carboxylate + H2O + H+  (cytosol)
   Genes: none (spontaneous)
   Rhea 28234, 28235; KEGG R03314; MetaNetX MNXR99897

8. 1-pyrroline-5-carboxylate dehydrogenase, EC 1.2.1.88, 1.5.1.12
   1-Pyrroline-5-carboxylate + 2 H2O + NAD+ → L-Glutamate + H+ + NADH  (cytosol)
   Genes: k141_1282_62
   Rhea 16417, 16418; KEGG R00707; MetaNetX MNXR102301

9. Glutamate 5-kinase, EC 2.7.2.11
   ATP + L-Glutamate → ADP + L-Glutamate 5-phosphate  (cytosol)
   Genes: k141_183_31 or k141_183_32 or k141_277_78 or k141_277_79
   Rhea 14877, 14878; KEGG R00239; MetaNetX MNXR100277

10. Glutamate-5-semialdehyde dehydrogenase, EC 1.2.1.41
   L-Glutamate 5-phosphate + H+ + NADPH → L-Glutamate 5-semialdehyde + NADP+ + Phosphate  (cytosol)
   Genes: k141_183_31 or k141_277_78
   Rhea 19541, 19542; KEGG R03313; MetaNetX MNXR99896

11. Ornithine transaminase, EC 2.6.1.13
   2-Oxoglutarate + Ornithine ⇌ L-Glutamate 5-semialdehyde + L-Glutamate  (cytosol)
   Genes: k141_916_230
   Rhea 25160, 25161; KEGG R00667; MetaNetX MNXR102220

12. Glutamate 5 semialdehyde dehydrogenase, EC 1.2.1.41
   L-Glutamate 5-phosphate + H+ + NADH → L-Glutamate 5-semialdehyde + NAD+ + Phosphate  (cytosol)
   Genes: k141_277_78
   MetaNetX MNXR99898

13. Pyrroline-5-carboxylate reductase, EC 1.5.1.2
   1-Pyrroline-5-carboxylate + 2 H+ + NADPH → NADP+ + L-Proline  (cytosol)
   Genes: k141_277_100 or k141_916_231
   Rhea 14109, 14110; KEGG R01251; MetaNetX MNXR102302

14. Ornithine cyclodeaminase, EC 4.3.1.12
   Ornithine ⇌ Ammonium + L-Proline  (cytosol)
   Genes: k141_194_60
   Rhea 24368, 24369; KEGG R00671; MetaNetX MNXR102218

15. Proline dehydrogenase, EC 1.5.-.-, 1.5.99.8
   FAD + L-Proline → 1-Pyrroline-5-carboxylate + FADH2 + H+  (cytosol)
   Genes: k141_1282_62
   Rhea 26124, 26125; KEGG R10507; MetaNetX MNXR103187

16. Pyrroline-5-carboxylate reductase(nadh), EC 1.5.1.2, 1.5.99.8
   1-Pyrroline-5-carboxylate + 2 H+ + NADH → NAD+ + L-Proline  (cytosol)
   Genes: k141_277_100
   Rhea 14105, 14106; KEGG R01248; MetaNetX MNXR102303

17. Succinate-semialdehyde dehydrogenase (NAD), EC 1.2.1.16, 1.2.1.24
   H2O + NAD+ + Succinic semialdehyde → 2 H+ + NADH + Succinate  (cytosol)
   Genes: k141_597_47 or k141_877_7
   Rhea 13217, 13218; KEGG R00713; MetaNetX MNXR104540

18. Succinate-semialdehyde dehydrogenase (NADP), EC 1.2.1.16, 1.2.1.79
   H2O + NADP+ + Succinic semialdehyde → 2 H+ + NADPH + Succinate  (cytosol)
   Genes: k141_597_47
   Rhea 13213, 13214; KEGG R00714; MetaNetX MNXR104541

19. Acetylornithine deacetylase, EC 3.5.1.14, 3.5.1.16
   N2-Acetyl-L-ornithine + H2O → Acetate + Ornithine  (cytosol)
   Genes: k141_194_79 or k141_241_86
   Rhea 15941, 15942; KEGG R00669; MetaNetX MNXR95377

20. Ornithine carbamoyltransferase, EC 2.1.3.3
   Carbamoyl phosphate + Ornithine ⇌ L-Citrulline + H+ + Phosphate  (cytosol)
   Genes: k141_0_2 or k141_1502_44 or (k141_0_2 and k141_1502_44)
   Rhea 19513, 19514; KEGG R01398; MetaNetX MNXR102137

21. Argininosuccinate synthase, EC 6.3.4.5
   L-Aspartate + ATP + L-Citrulline → AMP + N(omega)-(L-Arginino)succinate + H+ + Diphosphate  (cytosol)
   Genes: k141_183_45 or k141_916_228
   Rhea 10932, 10933; KEGG R01954; MetaNetX MNXR138060

22. Argininosuccinate lyase, EC 4.3.2.1
   N(omega)-(L-Arginino)succinate ⇌ L-Arginine + Fumarate  (cytosol)
   Genes: k141_183_45
   Rhea 24020, 24021; KEGG R01086; MetaNetX MNXR138059

23. Arginine decarboxylase, EC 4.1.1.19
   L-Arginine + H+ → Agmatine + CO2  (cytosol)
   Genes: k141_399_30
   Rhea 17641, 17642; KEGG R00566; MetaNetX MNXR95940

24. L Arginine pyruvate transaminase, EC 2.6.1.84
   L-Arginine + Pyruvate ⇌ 2-Oxoarginine + L-Alanine  (cytosol)
   Genes: k141_494_122
   Rhea 13833, 13834; KEGG R08197; MetaNetX MNXR96038

25. Ornithine carbamoyltransferase  catabolic
   L-Citrulline + H+ + Phosphate → Carbamoyl phosphate + Ornithine  (cytosol)
   Genes: k141_1502_44

26. Ornithine Decarboxylase, EC 4.1.1.17
   H+ + Ornithine → CO2 + Putrescine  (cytosol)
   Genes: k141_608_106
   Rhea 22964, 22965; KEGG R00670; MetaNetX MNXR102209

27. Putrescine Transaminase, EC 2.6.1.29, 2.6.1.82
   2-Oxoglutarate + Putrescine → 4-Aminobutanal + L-Glutamate  (cytosol)
   Genes: k141_262_49
   Rhea 23816, 23817; KEGG R01155; MetaNetX MNXR103337

28. Spermidine synthase, EC 2.5.1.16
   S-Adenosylmethioninamine + Putrescine → 5-Methylthioadenosine + H+ + Spermidine  (cytosol)
   Rhea 12721, 12722; KEGG R01920; MetaNetX MNXR95860

29. Methylthioadenosine nucleosidase, EC 3.2.2.16, 3.2.2.9
   5-Methylthioadenosine + H2O → 5-Methylthio-D-ribose + Adenine  (cytosol)
   Genes: k141_608_46
   Rhea 13617, 13618; KEGG R01401; MetaNetX MNXR101744

30. 5-methylthioribose kinase, EC 2.7.1.100
   5-Methylthio-D-ribose + ATP → 5-Methylthio-5-deoxy-D-ribose 1-phosphate + ADP + H+  (cytosol)
   Rhea 22312, 22313; KEGG R04143; MetaNetX MNXR101760

31. 5-methylthioribose-1-phosphate isomerase, EC 5.3.1.23
   5-Methylthio-5-deoxy-D-ribose 1-phosphate ⇌ 5-Methylthio-5-deoxy-D-ribulose 1-phosphate  (cytosol)
   Rhea 19989, 19990; KEGG R04420; MetaNetX MNXR101759

32. 5-Methylthio-5-deoxy-D-ribulose 1-phosphate dehydratase, EC 4.2.1.109
   5-Methylthio-5-deoxy-D-ribulose 1-phosphate → 2,3-diketo-5-methylthio-1-phosphopentane + H2O  (cytosol)
   Rhea 15549, 15550; KEGG R07392; MetaNetX MNXR125830

33. Adenosylmethionine decarboxylase, EC 4.1.1.50
   S-Adenosyl-L-methionine + H+ → S-Adenosylmethioninamine + CO2  (cytosol)
   Rhea 15981, 15982; KEGG R00178; MetaNetX MNXR95455

34. Aminopeptidase (pro-gly)
   H2O + L-Prolinylglycine → Glycine + L-Proline  (cytosol)
   Genes: k141_1047_1 or k141_1314_101 or k141_916_6
   Rhea 28799, 28800; MetaNetX MNXR95829

35. Arginine decarboxylase, EC 4.1.1.19
   L-Arginine + H+ → Agmatine + CO2  (periplasm)
   Genes: k141_399_30
   Rhea 17641, 17642; KEGG R00566; MetaNetX MNXR95940

36. Carbamoyl-phosphate synthase (glutamine-hydrolysing), EC 6.3.5.5
   2 ATP + L-Glutamine + H2O + Bicarbonate → 2 ADP + Carbamoyl phosphate + L-Glutamate + 2 H+ + Phosphate  (cytosol)
   Genes: k141_826_91 or k141_882_61 or k141_882_62 or (k141_826_91 and k141_826_92) or (k141_882_61 and k141_882_62)
   Rhea 18633, 18634; KEGG R00575; MetaNetX MNXR96485

37. L hydroxyproline reductase  NAD, EC 1.5.1.12, 1.5.1.2
   L 1 Pyrroline 3 hydroxy 5 carboxylate + 2 H+ + NADH → Trans 4 Hydroxy L proline + NAD+  (cytosol)
   Genes: k141_277_100
   KEGG R03291; MetaNetX MNXR100698

38. L hydroxyproline reductase  NADP, EC 1.5.1.12, 1.5.1.2
   L 1 Pyrroline 3 hydroxy 5 carboxylate + 2 H+ + NADPH ⇌ Trans 4 Hydroxy L proline + NADP+  (cytosol)
   Genes: k141_277_100
   KEGG R03293; MetaNetX MNXR100699

39. PY5CCR
   L 1 Pyrroline 3 hydroxy 5 carboxylate + NADH + 2 H+ → Trans 4 Hydroxy L proline + NAD+  (cytosol)
   Genes: k141_277_100

40. PY5CCR2
   L 1 Pyrroline 3 hydroxy 5 carboxylate + NADPH + 2 H+ → Trans 4 Hydroxy L proline + NADP+  (cytosol)
   Genes: k141_277_100

41. PY5CDHE
   L 1 Pyrroline 3 hydroxy 5 carboxylate + 2 H2O + NADP+ → L erythro 4 Hydroxyglutamate + H+ + NADPH  (cytosol)

42. L erythro 4 Hydroxyglutamate2 oxoglutarate aminotransferase, EC 2.6.1.23
   2-Oxoglutarate + L erythro 4 Hydroxyglutamate → 4 Hydroxy 2 oxoglutarate + L-Glutamate  (cytosol)
   Genes: k141_262_34 or k141_494_122 or k141_916_169
   MetaNetX MNXR97908

Subsystem: Arginine and proline metabolism